Fructose and mannose metabolism - Arsenophonus apicola aApi_AU
KEGG pathway aapc00051
Organism: Arsenophonus apicola aApi_AU (Prokaryotes > Bacteria > Enterobacteria > Arsenophonus)
Projected from a reference pathway through KEGG orthologs, so not all of it need apply to this organism.
Only part of this genome's gene assignments is listed here.
Class: Metabolism > Carbohydrate metabolism

[GDP-Man biosynthesis, Fru-6P => GDP-Man (module M01000, complete in this genome)]
1. D-Fructose 6-phosphate <=> D-Mannose 6-phosphate. D-Mannose 6-phosphate <=> D-Fructose 6-phosphate (R00772, EC 5.3.1.8). Catalysed by mannose-6-phosphate isomerase: manA (QG404_08415).
2. D-Mannose 6-phosphate <=> D-Mannose 1-phosphate (R01818, EC 5.4.2.8). Catalysed by phosphomannomutase: QG404_01565.
3. D-Mannose 1-phosphate => GDP-mannose. GTP + D-Mannose 1-phosphate <=> Diphosphate + GDP-mannose (R00885, EC 2.7.7.13). Catalysed by mannose-1-phosphate guanylyltransferase: QG404_01560.

[Further reactions]
- GDP-mannose => GDP-4-dehydro-6-deoxy-D-mannose. GDP-mannose <=> GDP-4-dehydro-6-deoxy-D-mannose + H2O (R00888, EC 4.2.1.47). Catalysed by GDPmannose 4,6-dehydratase: gmd (QG404_01570).
- D-Fructose 6-phosphate => D-Fructose 1,6-bisphosphate. ATP + D-Fructose 6-phosphate <=> ADP + D-Fructose 1,6-bisphosphate (R00756, EC 2.7.1.11). Catalysed by 6-phosphofructokinase 1: pfkA (QG404_01750).
- D-Fructose 1,6-bisphosphate => D-Fructose 6-phosphate. D-Fructose 1,6-bisphosphate + H2O <=> D-Fructose 6-phosphate + Orthophosphate (R00762, EC 3.1.3.11). Catalysed by fructose-1,6-bisphosphatase I: fbp (QG404_02390).
- D-Fructose 1,6-bisphosphate <=> D-Glyceraldehyde 3-phosphate. D-Fructose 1,6-bisphosphate <=> Glycerone phosphate + D-Glyceraldehyde 3-phosphate (R01068, EC 4.1.2.13). Catalysed by fructose-bisphosphate aldolase, class II: fbaA (QG404_11695); fructose-bisphosphate aldolase, class I: fbaB (QG404_07605).
- D-Glyceraldehyde 3-phosphate <=> Glycerone phosphate (R01015, EC 5.3.1.1). Catalysed by triosephosphate isomerase (TIM): tpiA (QG404_14565).
- D-Fructose 1-phosphate <=> Glycerone phosphate + D-Glyceraldehyde (R02568, EC 4.1.2.13). Catalysed by fructose-bisphosphate aldolase, class II: fbaA; fructose-bisphosphate aldolase, class I: fbaB.
- D-Fructose 1-phosphate => D-Fructose 1,6-bisphosphate. ATP + D-Fructose 1-phosphate <=> ADP + D-Fructose 1,6-bisphosphate (R13203, EC 2.7.1.56). Catalysed by 1-phosphofructokinase: fruK (QG404_03385).
- D-Fructose => D-Fructose 1-phosphate. Protein N(pi)-phospho-L-histidine + D-Fructose <=> Protein histidine + D-Fructose 1-phosphate (R03232, EC 2.7.1.202). Catalysed by fructose PTS system EIIBC or EIIC component: fruA (QG404_03380).
- D-Mannose => D-Mannose 6-phosphate. Protein N(pi)-phospho-L-histidine + D-Mannose <=> Protein histidine + D-Mannose 6-phosphate (R02630, EC 2.7.1.191). Catalysed by mannose PTS system EIIAB component: manX (QG404_09115); mannose PTS system EIIC component: QG404_09120; mannose PTS system EIID component: QG404_09125.
- D-Mannitol 1-phosphate <=> Mannitol. D-Mannitol 1-phosphate + H2O <=> Mannitol + Orthophosphate (R02167, EC 3.1.3.22). Catalysed by mannitol-1-/sugar-/sorbitol-6-phosphatase: QG404_06275; mannitol-1-/sugar-/sorbitol-6-/2-deoxyglucose-6-phosphatase: hxpB (QG404_09255).

[Modules complete in this genome]
- GDP-Man biosynthesis, Fru-6P => GDP-Man (M01000)
